Nostoc_punctiforme_PCC_73102_net_KBase_model (jackmeersman/ComputationalBiologyResearch): Transport
Organism: Nostoc punctiforme PCC 73102
102 reactions and 137 genes.
The model file names no subsystems; reactions are grouped by the subsystem or pathway that their identifiers have in BiGG, VMH, KEGG or MetaCyc, so a group may be only a fragment of its pathway.

1. nitrite transport in via proton symport reversible
   H+ [extracellular_0] + Nitrite [extracellular_0] ⇌ H+ [cytosol_0] + Nitrite [cytosol_0]
   Genes: kb|g.27055.CDS.1228

2. hydrogenase (ubiquinone-8: 2 protons), EC 1.18.99.1
   2 H+ [cytosol_0] + H2 [cytosol_0] + Ubiquinone-8 [cytosol_0] → 2 H+ [extracellular_0] + Ubiquinol-8 [cytosol_0]
   Genes: (kb|g.27055.CDS.753) and (kb|g.27055.CDS.79)

3. Lead (Pb+2) ABC transporter
   H2O [cytosol_0] + ATP [cytosol_0] + Pb [cytosol_0] → ADP [cytosol_0] + Phosphate [cytosol_0] + H+ [cytosol_0] + Pb [extracellular_0]
   Genes: kb|g.27055.CDS.960 or kb|g.27055.CDS.302 or kb|g.27055.CDS.4214 or kb|g.27055.CDS.1561 or kb|g.27055.CDS.906 or kb|g.27055.CDS.862

4. oligopeptide transporting ATPase, EC 3.6.3.23, 3.A.1.5.-
   H2O [cytosol_0] + ATP [cytosol_0] + L-alanylglycine [extracellular_0] → ADP [cytosol_0] + Phosphate [cytosol_0] + H+ [cytosol_0] + L-alanylglycine [cytosol_0]
   Genes: ((kb|g.27055.CDS.6929)) or ((kb|g.27055.CDS.2038 or kb|g.27055.CDS.537)) or ((kb|g.27055.CDS.5190 or kb|g.27055.CDS.7147 or kb|g.27055.CDS.7601))

5. Dipeptide transport via ABC system (ala-thr), EC 3.A.1.5.-
   H2O [cytosol_0] + ATP [cytosol_0] + ala-L-Thr-L [extracellular_0] → ADP [cytosol_0] + Phosphate [cytosol_0] + H+ [cytosol_0] + ala-L-Thr-L [cytosol_0]
   Genes: ((kb|g.27055.CDS.6929)) or ((kb|g.27055.CDS.2038 or kb|g.27055.CDS.537)) or ((kb|g.27055.CDS.5190 or kb|g.27055.CDS.7147 or kb|g.27055.CDS.7601))

6. phosphate ABC transporter permease protein
   PPi [cytosol_0] + H+ [cytosol_0] → PPi [extracellular_0] + H+ [extracellular_0]
   Genes: kb|g.27055.CDS.1718 or kb|g.27055.CDS.1684

7. Dipeptide transport via ABC system (ala-glu), EC 3.A.1.5.-
   H2O [cytosol_0] + ATP [cytosol_0] + ala-L-glu-L [extracellular_0] → ADP [cytosol_0] + Phosphate [cytosol_0] + H+ [cytosol_0] + ala-L-glu-L [cytosol_0]
   Genes: ((kb|g.27055.CDS.6929)) or ((kb|g.27055.CDS.537 or kb|g.27055.CDS.2038)) or ((kb|g.27055.CDS.7147 or kb|g.27055.CDS.7601 or kb|g.27055.CDS.5190))

8. Cadmium translocating P type ATPase, EC 3.6.3.3, 3.6.3.46, 3.A.3.-.-
   H2O [cytosol_0] + ATP [cytosol_0] + Cd2+ [cytosol_0] → ADP [cytosol_0] + Phosphate [cytosol_0] + H+ [cytosol_0] + Cd2+ [extracellular_0]
   Genes: kb|g.27055.CDS.302 or kb|g.27055.CDS.4214 or kb|g.27055.CDS.960 or kb|g.27055.CDS.906 or kb|g.27055.CDS.1561 or kb|g.27055.CDS.862

9. Cob(1)alamin transport via ABC system, EC 3.6.3.33
   H2O [cytosol_0] + ATP [cytosol_0] + Cbl [extracellular_0] → ADP [cytosol_0] + Phosphate [cytosol_0] + H+ [cytosol_0] + Cbl [cytosol_0]
   Genes: kb|g.27055.CDS.1033

10. H2Ot5
   H2O [cytosol_0] → H2O [extracellular_0]
   Genes: unknown gene

11. Naglutamate symport
   L-Glutamate [extracellular_0] + Na+ [extracellular_0] ⇌ L-Glutamate [cytosol_0] + Na+ [cytosol_0]
   Genes: kb|g.27055.CDS.5962

12. GLUt2
   L-Glutamate [extracellular_0] + H+ [extracellular_0] ⇌ L-Glutamate [cytosol_0] + H+ [cytosol_0]
   Genes: kb|g.27055.CDS.5962

13. calcium transport in/out via proton antiporter, EC 2.A.19.-.-
   Ca2+ [cytosol_0] + H+ [extracellular_0] ⇌ Ca2+ [extracellular_0] + H+ [cytosol_0]
   Genes: kb|g.27055.CDS.6537

14. NAD(P) transhydrogenase, EC 1.6.1.1
   NADH [cytosol_0] + NADP [cytosol_0] + 2 H+ [extracellular_0] ⇌ NAD [cytosol_0] + NADPH [cytosol_0] + 2 H+ [cytosol_0]
   Genes: (kb|g.27055.CDS.1723 or kb|g.27055.CDS.1588) and (kb|g.27055.CDS.1894)

15. nonpolar amino acid transporting ATPase, EC 3.6.3.22
   H2O [cytosol_0] + ATP [cytosol_0] + L-Leucine [extracellular_0] → ADP [cytosol_0] + Phosphate [cytosol_0] + H+ [cytosol_0] + L-Leucine [cytosol_0]
   Genes: ((kb|g.27055.CDS.1368 or kb|g.27055.CDS.5706)) or ((kb|g.27055.CDS.2837 or kb|g.27055.CDS.5421)) or ((kb|g.27055.CDS.5988 or kb|g.27055.CDS.4587)) or ((kb|g.27055.CDS.4768 or kb|g.27055.CDS.5465)) or ((kb|g.27055.CDS.3833 or kb|g.27055.CDS.5885))

16. oligopeptide transporting ATPase, EC 3.6.3.23, 3.A.1.5.-
   H2O [cytosol_0] + ATP [cytosol_0] + Cys-Gly [extracellular_0] → ADP [cytosol_0] + Phosphate [cytosol_0] + H+ [cytosol_0] + Cys-Gly [cytosol_0]
   Genes: ((kb|g.27055.CDS.6929)) or ((kb|g.27055.CDS.537 or kb|g.27055.CDS.2038)) or ((kb|g.27055.CDS.7147 or kb|g.27055.CDS.7601 or kb|g.27055.CDS.5190))

17. Ammonia transport via diffusion
   NH3 [extracellular_0] ⇌ NH3 [cytosol_0]
   Genes: kb|g.27055.CDS.3516 or kb|g.27055.CDS.4432

18. hexanesulfonate transport via ABC system
   H2O [cytosol_0] + ATP [cytosol_0] + hexanesulfonate [extracellular_0] → ADP [cytosol_0] + Phosphate [cytosol_0] + H+ [cytosol_0] + hexanesulfonate [cytosol_0]
   Genes: kb|g.27055.CDS.978 or kb|g.27055.CDS.874

19. NMN permease
   Nicotinamide ribonucleotide [extracellular_0] ⇌ Nicotinamide ribonucleotide [cytosol_0]
   Genes: kb|g.27055.CDS.333

20. oligopeptide transporting ATPase, EC 3.6.3.23, 3.A.1.5.-
   H2O [cytosol_0] + ATP [cytosol_0] + Gly-Met [extracellular_0] → ADP [cytosol_0] + Phosphate [cytosol_0] + H+ [cytosol_0] + Gly-Met [cytosol_0]
   Genes: ((kb|g.27055.CDS.6929)) or ((kb|g.27055.CDS.2038 or kb|g.27055.CDS.537)) or ((kb|g.27055.CDS.5190 or kb|g.27055.CDS.7147 or kb|g.27055.CDS.7601))

21. phosphate transporting ATPase, EC 3.6.3.27, 3.A.1.7.-, 7.3.2.1
   H2O [cytosol_0] + ATP [cytosol_0] + Phosphate [extracellular_0] ⇌ ADP [cytosol_0] + 2 Phosphate [cytosol_0] + H+ [cytosol_0]
   Genes: (kb|g.27055.CDS.4038 or kb|g.27055.CDS.4886 or kb|g.27055.CDS.229) and (kb|g.27055.CDS.4418 or kb|g.27055.CDS.6615 or kb|g.27055.CDS.339 or kb|g.27055.CDS.5644 or kb|g.27055.CDS.4500 or kb|g.27055.CDS.6439 or kb|g.27055.CDS.5803 or kb|g.27055.CDS.4336 or kb|g.27055.CDS.7446) and (kb|g.27055.CDS.4673 or kb|g.27055.CDS.923 or kb|g.27055.CDS.4714 or kb|g.27055.CDS.4727) and (kb|g.27055.CDS.4588 or kb|g.27055.CDS.54 or kb|g.27055.CDS.4163)

22. cytochrome oxidase bo3 (ubiquinol-8: 2.5 protons)
   0.5 O2 [cytosol_0] + 2.5 H+ [cytosol_0] + Ubiquinol-8 [cytosol_0] → H2O [cytosol_0] + 2.5 H+ [extracellular_0] + Ubiquinone-8 [cytosol_0]
   Genes: kb|g.27055.CDS.4752

23. zinc transport via ABC system, EC 3.A.1.15.-, 7.2.2.s
   H2O [cytosol_0] + ATP [cytosol_0] + Zn2+ [extracellular_0] → ADP [cytosol_0] + Phosphate [cytosol_0] + Zn2+ [cytosol_0] + H+ [cytosol_0]
   Genes: kb|g.27055.CDS.5208 or kb|g.27055.CDS.4643

24. oligopeptide transporting ATPase, EC 3.6.3.23, 3.A.1.5.-
   H2O [cytosol_0] + ATP [cytosol_0] + ala-L-asp-L [extracellular_0] → ADP [cytosol_0] + Phosphate [cytosol_0] + H+ [cytosol_0] + ala-L-asp-L [cytosol_0]
   Genes: ((kb|g.27055.CDS.6929)) or ((kb|g.27055.CDS.537 or kb|g.27055.CDS.2038)) or ((kb|g.27055.CDS.5190 or kb|g.27055.CDS.7601 or kb|g.27055.CDS.7147))

25. NADH dehydrogenase (demethylmenaquinone-8 & 2.8 protons), EC 1.6.5.3
   NADH [cytosol_0] + 3.8 H+ [cytosol_0] + 2-Demethylmenaquinone 8 [cytosol_0] ⇌ NAD [cytosol_0] + 2.8 H+ [extracellular_0] + 2-Demethylmenaquinol 8 [cytosol_0]
   Genes: (kb|g.27055.CDS.5758 or kb|g.27055.CDS.5075) and (kb|g.27055.CDS.5519) and (kb|g.27055.CDS.5014 or kb|g.27055.CDS.6451) and (kb|g.27055.CDS.3151)

26. ethanesulfonate transport via ABC system
   H2O [cytosol_0] + ATP [cytosol_0] + ethanesulfonate [extracellular_0] → ADP [cytosol_0] + Phosphate [cytosol_0] + H+ [cytosol_0] + ethanesulfonate [cytosol_0]
   Genes: kb|g.27055.CDS.978 or kb|g.27055.CDS.874

27. ATP phosphohydrolase taurine importing, EC 3.6.3.36, 3.A.1.17.-
   H2O [cytosol_0] + ATP [cytosol_0] + Taurine [extracellular_0] → ADP [cytosol_0] + Phosphate [cytosol_0] + H+ [cytosol_0] + Taurine [cytosol_0]
   Genes: ((kb|g.27055.CDS.978 or kb|g.27055.CDS.874)) or ((kb|g.27055.CDS.6109 or kb|g.27055.CDS.6345 or kb|g.27055.CDS.4695 or kb|g.27055.CDS.6338 or kb|g.27055.CDS.1108 or kb|g.27055.CDS.6373))

28. Gly-Phe ABC transporters, EC 3.A.1.5.-
   H2O [cytosol_0] + ATP [cytosol_0] + Gly-Phe [extracellular_0] → ADP [cytosol_0] + Phosphate [cytosol_0] + H+ [cytosol_0] + Gly-Phe [cytosol_0]
   Genes: ((kb|g.27055.CDS.6929)) or ((kb|g.27055.CDS.2038 or kb|g.27055.CDS.537)) or ((kb|g.27055.CDS.7147 or kb|g.27055.CDS.7601 or kb|g.27055.CDS.5190))

29. spermidine transport via ABC system, EC 3.6.3.31
   H2O [cytosol_0] + ATP [cytosol_0] + Spermidine [extracellular_0] → ADP [cytosol_0] + Phosphate [cytosol_0] + H+ [cytosol_0] + Spermidine [cytosol_0]
   Genes: (kb|g.27055.CDS.3565) and (kb|g.27055.CDS.2466)

30. Gly-Cys ABC transporters, EC 3.A.1.5.-
   H2O [cytosol_0] + ATP [cytosol_0] + Gly-Cys [extracellular_0] → ADP [cytosol_0] + Phosphate [cytosol_0] + H+ [cytosol_0] + Gly-Cys [cytosol_0]
   Genes: ((kb|g.27055.CDS.6929)) or ((kb|g.27055.CDS.537 or kb|g.27055.CDS.2038)) or ((kb|g.27055.CDS.5190 or kb|g.27055.CDS.7147 or kb|g.27055.CDS.7601))

31. putrescine transport via ABC system, EC 3.6.3.31
   H2O [cytosol_0] + ATP [cytosol_0] + Putrescine [extracellular_0] → ADP [cytosol_0] + Phosphate [cytosol_0] + H+ [cytosol_0] + Putrescine [cytosol_0]
   Genes: (kb|g.27055.CDS.2466) and (kb|g.27055.CDS.3565)

32. NADH dehydrogenase (ubiquinone-8 & 3.5 protons), EC 1.6.5.3
   NADH [cytosol_0] + 4.5 H+ [cytosol_0] + Ubiquinone-8 [cytosol_0] ⇌ NAD [cytosol_0] + 3.5 H+ [extracellular_0] + Ubiquinol-8 [cytosol_0]
   Genes: (kb|g.27055.CDS.3151) and (kb|g.27055.CDS.5014 or kb|g.27055.CDS.6451) and (kb|g.27055.CDS.5519) and (kb|g.27055.CDS.5075 or kb|g.27055.CDS.5758)

33. oligopeptide transporting ATPase, EC 3.6.3.23, 3.A.1.5.-
   H2O [cytosol_0] + ATP [cytosol_0] + Gly-Gln [extracellular_0] → ADP [cytosol_0] + Phosphate [cytosol_0] + H+ [cytosol_0] + Gly-Gln [cytosol_0]
   Genes: ((kb|g.27055.CDS.6929)) or ((kb|g.27055.CDS.2038 or kb|g.27055.CDS.537)) or ((kb|g.27055.CDS.5190 or kb|g.27055.CDS.7601 or kb|g.27055.CDS.7147))

34. L arabinose transport via ABC system
   H2O [cytosol_0] + ATP [cytosol_0] + L-Arabinose [extracellular_0] → ADP [cytosol_0] + Phosphate [cytosol_0] + H+ [cytosol_0] + L-Arabinose [cytosol_0]
   Genes: ((kb|g.27055.CDS.2827)) or ((kb|g.27055.CDS.5063))

35. ATP phosphohydrolase disaccharide importing, EC 3.6.3.18
   H2O [cytosol_0] + ATP [cytosol_0] + Amylotriose [extracellular_0] → ADP [cytosol_0] + Phosphate [cytosol_0] + H+ [cytosol_0] + Amylotriose [cytosol_0]
   Genes: (kb|g.27055.CDS.5063) and (kb|g.27055.CDS.2901)

36. K importing ATPase, EC 3.6.3.10, 3.6.3.12, 7.2.2.d
   H2O [cytosol_0] + ATP [cytosol_0] + K+ [extracellular_0] → ADP [cytosol_0] + Phosphate [cytosol_0] + H+ [cytosol_0] + K+ [cytosol_0]
   Genes: ((kb|g.27055.CDS.622 or kb|g.27055.CDS.597)) or ((kb|g.27055.CDS.370 or kb|g.27055.CDS.376)) or ((kb|g.27055.CDS.741 or kb|g.27055.CDS.587))

37. monosaccharide transporting ATPase, EC 3.6.3.17
   H2O [cytosol_0] + ATP [cytosol_0] + Thyminose [extracellular_0] → ADP [cytosol_0] + Phosphate [cytosol_0] + H+ [cytosol_0] + Thyminose [cytosol_0]
   Genes: (kb|g.27055.CDS.4055 or kb|g.27055.CDS.2158) and (kb|g.27055.CDS.5859 or kb|g.27055.CDS.2311)

38. Maltose-ABC transport, EC 3.6.3.18, 3.6.3.19, 3.A.1.1.-
   H2O [cytosol_0] + ATP [cytosol_0] + Maltose [extracellular_0] → ADP [cytosol_0] + Phosphate [cytosol_0] + H+ [cytosol_0] + Maltose [cytosol_0]
   Genes: ((kb|g.27055.CDS.5063)) or ((kb|g.27055.CDS.2827)) or ((kb|g.27055.CDS.5063)) or ((kb|g.27055.CDS.2901))

39. L-lactate reversible transport via proton symport
   H+ [extracellular_0] + L-Lactate [extracellular_0] ⇌ H+ [cytosol_0] + L-Lactate [cytosol_0]
   Genes: kb|g.27055.CDS.583

40. Arsenate transporter
   Arsenate [cytosol_0] → Arsenate [extracellular_0]
   Genes: kb|g.27055.CDS.4994 or kb|g.27055.CDS.1780

41. Isethionate transport via ABC system
   H2O [cytosol_0] + ATP [cytosol_0] + Isethionate [extracellular_0] → ADP [cytosol_0] + Phosphate [cytosol_0] + H+ [cytosol_0] + Isethionate [cytosol_0]
   Genes: kb|g.27055.CDS.874 or kb|g.27055.CDS.978

42. butanesulfonate transport via ABC system
   H2O [cytosol_0] + ATP [cytosol_0] + butanesulfonate [extracellular_0] → ADP [cytosol_0] + Phosphate [cytosol_0] + H+ [cytosol_0] + butanesulfonate [cytosol_0]
   Genes: kb|g.27055.CDS.978 or kb|g.27055.CDS.874

43. Glycine betaine transport via ABC system, EC 3.A.1.12.-
   H2O [cytosol_0] + ATP [cytosol_0] + BET [extracellular_0] → ADP [cytosol_0] + Phosphate [cytosol_0] + H+ [cytosol_0] + BET [cytosol_0]
   Genes: ((kb|g.27055.CDS.2318)) or ((kb|g.27055.CDS.2826))

44. Inorganic phosphate transporter, EC 2.A.20.-.-
   Phosphate [cytosol_0] + H+ [cytosol_0] → Phosphate [extracellular_0] + H+ [extracellular_0]
   Genes: kb|g.27055.CDS.1718 or kb|g.27055.CDS.1684

45. Gly-Try ABC transporters, EC 3.A.1.5.-
   H2O [cytosol_0] + ATP [cytosol_0] + Gly-Tyr [extracellular_0] → ADP [cytosol_0] + Phosphate [cytosol_0] + H+ [cytosol_0] + Gly-Tyr [cytosol_0]
   Genes: ((kb|g.27055.CDS.6929)) or ((kb|g.27055.CDS.537 or kb|g.27055.CDS.2038)) or ((kb|g.27055.CDS.7147 or kb|g.27055.CDS.7601 or kb|g.27055.CDS.5190))

46. sulfate transporting ATPase, EC 3.6.3.25
   H2O [cytosol_0] + ATP [cytosol_0] + Sulfate [extracellular_0] → ADP [cytosol_0] + Phosphate [cytosol_0] + Sulfate [cytosol_0] + H+ [cytosol_0]
   Genes: (kb|g.27055.CDS.3858) and (kb|g.27055.CDS.5131) and (kb|g.27055.CDS.5745) and (kb|g.27055.CDS.4195 or kb|g.27055.CDS.5817 or kb|g.27055.CDS.5680 or kb|g.27055.CDS.5562)

47. sulfate transport in via proton symport, EC 2.A.53.-.-
   Sulfate [extracellular_0] + H+ [extracellular_0] ⇌ Sulfate [cytosol_0] + H+ [cytosol_0]
   Genes: kb|g.27055.CDS.3961 or kb|g.27055.CDS.2553

48. ATP phosphohydrolase ferric ion transporting, EC 3.6.3.30, 7.2.2.e
   H2O [cytosol_0] + ATP [cytosol_0] + fe3 [extracellular_0] → ADP [cytosol_0] + Phosphate [cytosol_0] + H+ [cytosol_0] + fe3 [cytosol_0]
   Genes: unknown gene

49. Proton sodium antiport
   H+ [cytosol_0] + Na+ [extracellular_0] ⇌ H+ [extracellular_0] + Na+ [cytosol_0]
   Genes: ((kb|g.27055.CDS.2800)) or ((kb|g.27055.CDS.3394)) or ((kb|g.27055.CDS.2199 or kb|g.27055.CDS.6426 or kb|g.27055.CDS.5157 or kb|g.27055.CDS.6498)) or ((kb|g.27055.CDS.6426 or kb|g.27055.CDS.5157 or kb|g.27055.CDS.6498 or kb|g.27055.CDS.2199))

50. nonpolar amino acid transporting ATPase, EC 3.6.3.22
   H2O [cytosol_0] + ATP [cytosol_0] + L-Proline [extracellular_0] → ADP [cytosol_0] + Phosphate [cytosol_0] + H+ [cytosol_0] + L-Proline [cytosol_0]
   Genes: ((kb|g.27055.CDS.2318)) or ((kb|g.27055.CDS.2826))

51. manganese transport in via proton symport, EC 2.A.55.-.-
   Mn2+ [extracellular_0] + H+ [extracellular_0] → Mn2+ [cytosol_0] + H+ [cytosol_0]
   Genes: kb|g.27055.CDS.792 or kb|g.27055.CDS.2933

52. cobalt transport in/out via permease (no H+)
   Co2+ [cytosol_0] ⇌ Co2+ [extracellular_0]
   Genes: kb|g.27055.CDS.1280 or kb|g.27055.CDS.4805

53. chlorideion transport out via diffusion
   Cl- [cytosol_0] ⇌ Cl- [extracellular_0]
   Genes: kb|g.27055.CDS.4421 or kb|g.27055.CDS.1481 or kb|g.27055.CDS.3320 or kb|g.27055.CDS.1405 or kb|g.27055.CDS.3287

54. Mercury (Hg+2) ABC transporter
   H2O [cytosol_0] + ATP [cytosol_0] + Hg2+ [cytosol_0] → ADP [cytosol_0] + Phosphate [cytosol_0] + H+ [cytosol_0] + Hg2+ [extracellular_0]
   Genes: kb|g.27055.CDS.4214 or kb|g.27055.CDS.302 or kb|g.27055.CDS.960 or kb|g.27055.CDS.1561 or kb|g.27055.CDS.906 or kb|g.27055.CDS.862

55. oligopeptide transporting ATPase, EC 3.6.3.23, 3.A.1.5.-
   H2O [cytosol_0] + ATP [cytosol_0] + Ala-Leu [extracellular_0] → ADP [cytosol_0] + Phosphate [cytosol_0] + H+ [cytosol_0] + Ala-Leu [cytosol_0]
   Genes: ((kb|g.27055.CDS.6929)) or ((kb|g.27055.CDS.2038 or kb|g.27055.CDS.537)) or ((kb|g.27055.CDS.5190 or kb|g.27055.CDS.7147 or kb|g.27055.CDS.7601))

56. nitrate transporting ATPase, EC 3.6.3.26, 7.3.2.e
   H2O [cytosol_0] + ATP [cytosol_0] + Nitrate [extracellular_0] → ADP [cytosol_0] + Phosphate [cytosol_0] + H+ [cytosol_0] + Nitrate [cytosol_0]
   Genes: kb|g.27055.CDS.6373 or kb|g.27055.CDS.1108 or kb|g.27055.CDS.6338 or kb|g.27055.CDS.6109 or kb|g.27055.CDS.6345 or kb|g.27055.CDS.4695

57. nitrate transport in via proton symport
   H+ [extracellular_0] + Nitrate [extracellular_0] ⇌ H+ [cytosol_0] + Nitrate [cytosol_0]
   Genes: kb|g.27055.CDS.1228

58. cysteate transport via ABC system
   H2O [cytosol_0] + ATP [cytosol_0] + L-Cysteate [extracellular_0] → ADP [cytosol_0] + Phosphate [cytosol_0] + H+ [cytosol_0] + L-Cysteate [cytosol_0]
   Genes: kb|g.27055.CDS.978 or kb|g.27055.CDS.874

59. oligopeptide transporting ATPase, EC 3.6.3.23
   H2O [cytosol_0] + ATP [cytosol_0] + gly-asp-L [extracellular_0] → ADP [cytosol_0] + Phosphate [cytosol_0] + H+ [cytosol_0] + gly-asp-L [cytosol_0]
   Genes: ((kb|g.27055.CDS.6929)) or ((kb|g.27055.CDS.537 or kb|g.27055.CDS.2038)) or ((kb|g.27055.CDS.7601 or kb|g.27055.CDS.7147 or kb|g.27055.CDS.5190))

60. Hydrogenase (Demethylmenaquinone-8: 2 protons), EC 1.18.99.1
   2 H+ [cytosol_0] + H2 [cytosol_0] + 2-Demethylmenaquinone 8 [cytosol_0] → 2 H+ [extracellular_0] + 2-Demethylmenaquinol 8 [cytosol_0]
   Genes: (kb|g.27055.CDS.79) and (kb|g.27055.CDS.753)

61. MOPS transport via ABC system
   H2O [cytosol_0] + ATP [cytosol_0] + MOPS [extracellular_0] → ADP [cytosol_0] + Phosphate [cytosol_0] + H+ [cytosol_0] + MOPS [cytosol_0]
   Genes: kb|g.27055.CDS.874 or kb|g.27055.CDS.978

62. sulfoacetate transport via ABC system
   H2O [cytosol_0] + ATP [cytosol_0] + Sulfoacetate [extracellular_0] → ADP [cytosol_0] + Phosphate [cytosol_0] + H+ [cytosol_0] + Sulfoacetate [cytosol_0]
   Genes: kb|g.27055.CDS.874 or kb|g.27055.CDS.978

63. Dipeptide transport via ABC system (gly-pro-L), EC 3.A.1.5.-
   H2O [cytosol_0] + ATP [cytosol_0] + gly-pro-L [extracellular_0] → ADP [cytosol_0] + Phosphate [cytosol_0] + H+ [cytosol_0] + gly-pro-L [cytosol_0]
   Genes: ((kb|g.27055.CDS.6929)) or ((kb|g.27055.CDS.537 or kb|g.27055.CDS.2038)) or ((kb|g.27055.CDS.7601 or kb|g.27055.CDS.7147 or kb|g.27055.CDS.5190))

64. cytochrome-c oxidase (H+/e- = 2), EC 1.9.3.1
   0.5 O2 [cytosol_0] + 6 H+ [cytosol_0] + 2 Cytochrome c2+ [cytosol_0] ⇌ H2O [cytosol_0] + 4 H+ [extracellular_0] + 2 Cytochrome c3+ [cytosol_0]
   Genes: (kb|g.27055.CDS.95 or kb|g.27055.CDS.5907 or kb|g.27055.CDS.3699 or kb|g.27055.CDS.1409) and (kb|g.27055.CDS.5356 or kb|g.27055.CDS.3067 or kb|g.27055.CDS.1829 or kb|g.27055.CDS.355) and (kb|g.27055.CDS.1188 or kb|g.27055.CDS.5047 or kb|g.27055.CDS.3163 or kb|g.27055.CDS.212)

65. thiosulfate transport via ABC system, EC 3.6.3.25, 7.3.2.d
   H2O [cytosol_0] + ATP [cytosol_0] + H2S2O3 [extracellular_0] → ADP [cytosol_0] + Phosphate [cytosol_0] + H+ [cytosol_0] + H2S2O3 [cytosol_0]
   Genes: ((kb|g.27055.CDS.5817 or kb|g.27055.CDS.4195 or kb|g.27055.CDS.5680 or kb|g.27055.CDS.5562)) or ((kb|g.27055.CDS.3858))

66. maltohexaose transport via ABC system
   H2O [cytosol_0] + ATP [cytosol_0] + Maltohexaose [extracellular_0] → ADP [cytosol_0] + Phosphate [cytosol_0] + H+ [cytosol_0] + Maltohexaose [cytosol_0]
   Genes: ((kb|g.27055.CDS.2901)) or ((kb|g.27055.CDS.5063))

67. Gly-Leu ABC transporters, EC 3.A.1.5.-
   H2O [cytosol_0] + ATP [cytosol_0] + Gly-Leu [extracellular_0] → ADP [cytosol_0] + Phosphate [cytosol_0] + H+ [cytosol_0] + Gly-Leu [cytosol_0]
   Genes: ((kb|g.27055.CDS.6929)) or ((kb|g.27055.CDS.537 or kb|g.27055.CDS.2038)) or ((kb|g.27055.CDS.7147 or kb|g.27055.CDS.7601 or kb|g.27055.CDS.5190))

68. TYRt6, EC 2.A.3.1.-
   H+ [extracellular_0] + L-Tyrosine [extracellular_0] ⇌ H+ [cytosol_0] + L-Tyrosine [cytosol_0]
   Genes: kb|g.27055.CDS.6643

69. nonpolar amino acid transporting ATPase, EC 3.6.3.22
   H2O [cytosol_0] + ATP [cytosol_0] + L-Isoleucine [extracellular_0] → ADP [cytosol_0] + Phosphate [cytosol_0] + H+ [cytosol_0] + L-Isoleucine [cytosol_0]
   Genes: ((kb|g.27055.CDS.5706 or kb|g.27055.CDS.1368)) or ((kb|g.27055.CDS.2837 or kb|g.27055.CDS.5421)) or ((kb|g.27055.CDS.5988 or kb|g.27055.CDS.4587)) or ((kb|g.27055.CDS.4768 or kb|g.27055.CDS.5465)) or ((kb|g.27055.CDS.3833 or kb|g.27055.CDS.5885))

70. Biotin ABC transporter
   H2O [cytosol_0] + ATP [cytosol_0] + BIOT [extracellular_0] → ADP [cytosol_0] + Phosphate [cytosol_0] + H+ [cytosol_0] + BIOT [cytosol_0]
   Genes: kb|g.27055.CDS.758

71. potassium transport out via proton antiport, EC 2.A.37.-.-
   H+ [extracellular_0] + K+ [cytosol_0] ⇌ H+ [cytosol_0] + K+ [extracellular_0]
   Genes: ((kb|g.27055.CDS.6351)) or ((kb|g.27055.CDS.6207 or kb|g.27055.CDS.6674))

72. O2 transport via diffusion
   O2 [extracellular_0] ⇌ O2 [cytosol_0]
   Genes: unknown gene

73. Dipeptide transport via ABC system (gly-glu)
   H2O [cytosol_0] + ATP [cytosol_0] + gly-glu-L [extracellular_0] → ADP [cytosol_0] + Phosphate [cytosol_0] + H+ [cytosol_0] + gly-glu-L [cytosol_0]
   Genes: ((kb|g.27055.CDS.6929)) or ((kb|g.27055.CDS.537 or kb|g.27055.CDS.2038)) or ((kb|g.27055.CDS.7601 or kb|g.27055.CDS.7147 or kb|g.27055.CDS.5190))

74. methanesulfonate transport via ABC system
   H2O [cytosol_0] + ATP [cytosol_0] + methanesulfonate [extracellular_0] → ADP [cytosol_0] + Phosphate [cytosol_0] + H+ [cytosol_0] + methanesulfonate [cytosol_0]
   Genes: kb|g.27055.CDS.874 or kb|g.27055.CDS.978

75. oligopeptide transporting ATPase, EC 3.6.3.23, 3.A.1.5.-
   H2O [cytosol_0] + ATP [cytosol_0] + Ala-Gln [extracellular_0] → ADP [cytosol_0] + Phosphate [cytosol_0] + H+ [cytosol_0] + Ala-Gln [cytosol_0]
   Genes: ((kb|g.27055.CDS.6929)) or ((kb|g.27055.CDS.537 or kb|g.27055.CDS.2038)) or ((kb|g.27055.CDS.7601 or kb|g.27055.CDS.7147 or kb|g.27055.CDS.5190))

76. ATP phosphohydrolase polar amino acid importing, EC 3.6.3.21, 7.4.2.1
   H2O [cytosol_0] + ATP [cytosol_0] + L-Glutamine [extracellular_0] → ADP [cytosol_0] + Phosphate [cytosol_0] + L-Glutamine [cytosol_0] + H+ [cytosol_0]
   Genes: kb|g.27055.CDS.2694

77. Dipeptide transport via ABC system (met-ala), EC 3.A.1.5.-
   H2O [cytosol_0] + ATP [cytosol_0] + met-L-ala-L [extracellular_0] → ADP [cytosol_0] + Phosphate [cytosol_0] + H+ [cytosol_0] + met-L-ala-L [cytosol_0]
   Genes: ((kb|g.27055.CDS.6929)) or ((kb|g.27055.CDS.2038 or kb|g.27055.CDS.537)) or ((kb|g.27055.CDS.7601 or kb|g.27055.CDS.7147 or kb|g.27055.CDS.5190))

78. nonpolar amino acid transporting ATPase, EC 3.6.3.22
   H2O [cytosol_0] + ATP [cytosol_0] + L-Valine [extracellular_0] → ADP [cytosol_0] + Phosphate [cytosol_0] + H+ [cytosol_0] + L-Valine [cytosol_0]
   Genes: ((kb|g.27055.CDS.5706 or kb|g.27055.CDS.1368)) or ((kb|g.27055.CDS.5421 or kb|g.27055.CDS.2837)) or ((kb|g.27055.CDS.5988 or kb|g.27055.CDS.4587)) or ((kb|g.27055.CDS.5465 or kb|g.27055.CDS.4768)) or ((kb|g.27055.CDS.5885 or kb|g.27055.CDS.3833))

79. Dipeptide transport via ABC system (gly-asn), EC 3.A.1.5.-
   H2O [cytosol_0] + ATP [cytosol_0] + gly-asn-L [extracellular_0] → ADP [cytosol_0] + Phosphate [cytosol_0] + H+ [cytosol_0] + gly-asn-L [cytosol_0]
   Genes: ((kb|g.27055.CDS.6929)) or ((kb|g.27055.CDS.2038 or kb|g.27055.CDS.537)) or ((kb|g.27055.CDS.7601 or kb|g.27055.CDS.7147 or kb|g.27055.CDS.5190))

80. Potassium uptake, EC 1.A.1.-.-
   K+ [extracellular_0] ⇌ K+ [cytosol_0]
   Genes: kb|g.27055.CDS.1908 or kb|g.27055.CDS.1041

81. oligopeptide transporting ATPase, EC 3.6.3.23, 3.A.1.5.-
   H2O [cytosol_0] + ATP [cytosol_0] + Ala-His [extracellular_0] → ADP [cytosol_0] + Phosphate [cytosol_0] + H+ [cytosol_0] + Ala-His [cytosol_0]
   Genes: ((kb|g.27055.CDS.6929)) or ((kb|g.27055.CDS.2038 or kb|g.27055.CDS.537)) or ((kb|g.27055.CDS.7147 or kb|g.27055.CDS.7601 or kb|g.27055.CDS.5190))

82. CO2 transporter via diffusion
   CO2 [extracellular_0] ⇌ CO2 [cytosol_0]
   Genes: unknown gene

83. D-Glucose-ABC transport, EC 7.5.2.-
   H2O [cytosol_0] + ATP [cytosol_0] + D-Glucose [extracellular_0] → ADP [cytosol_0] + Phosphate [cytosol_0] + D-Glucose [cytosol_0] + H+ [cytosol_0]
   Genes: ((kb|g.27055.CDS.2827)) or ((kb|g.27055.CDS.5063))

84. glucose/mannose:H+ permease
   D-Glucose [extracellular_0] + H+ [cytosol_0] + D-Mannose [cytosol_0] ⇌ D-Glucose [cytosol_0] + H+ [extracellular_0] + D-Mannose [extracellular_0]
   Genes: kb|g.27055.CDS.5790

85. D-mannose transport in via proton symport
   H+ [extracellular_0] + D-Mannose [extracellular_0] ⇌ H+ [cytosol_0] + D-Mannose [cytosol_0]
   Genes: kb|g.27055.CDS.5790

86. Fatty acid permease
   ddca [extracellular_0] → ddca [cytosol_0]
   Genes: unknown gene

87. Dinucleoside transport (dGTP)
   dGTP [extracellular_0] → dGTP [cytosol_0]
   Genes: unknown gene

88. riboflavin transport in via proton symport
   Riboflavin [extracellular_0] + H+ [extracellular_0] → Riboflavin [cytosol_0] + H+ [cytosol_0]
   Genes: unknown gene

89. dTTP reversible uniport
   TTP [extracellular_0] → TTP [cytosol_0]
   Genes: unknown gene

90. Octadecanoate transport via proton symport
   ocdca [extracellular_0] + H+ [extracellular_0] → H+ [cytosol_0] + ocdca [cytosol_0]
   Genes: unknown gene

91. Dinucleoside transport (dATP)
   dATP [extracellular_0] → dATP [cytosol_0]
   Genes: unknown gene

92. M-diaminopimelic acid ABC transport, EC 7.4.2.-
   meso-2,6-Diaminopimelate [extracellular_0] + ATP [cytosol_0] + H2O [cytosol_0] → ADP [cytosol_0] + meso-2,6-Diaminopimelate [cytosol_0] + Phosphate [cytosol_0] + H+ [cytosol_0]
   Genes: unknown gene

93. Tetradecanoate transport via proton symport
   Myristic acid [extracellular_0] + H+ [extracellular_0] → H+ [cytosol_0] + Myristic acid [cytosol_0]
   Genes: unknown gene

94. Copper transport via ABC system
   H2O [cytosol_0] + ATP [cytosol_0] + Cu2+ [extracellular_0] → ADP [cytosol_0] + Phosphate [cytosol_0] + Cu2+ [cytosol_0] + H+ [cytosol_0]
   Genes: kb|g.27055.CDS.1561 or kb|g.27055.CDS.862 or kb|g.27055.CDS.906 or kb|g.27055.CDS.960 or kb|g.27055.CDS.4214 or kb|g.27055.CDS.302

95. Copper transporting ATPase, EC 3.6.3.-, 3.6.3.4, 3.A.3.-.-
   H2O [cytosol_0] + ATP [cytosol_0] + Cu2+ [cytosol_0] → ADP [cytosol_0] + Phosphate [cytosol_0] + Cu2+ [extracellular_0] + H+ [cytosol_0]
   Genes: kb|g.27055.CDS.862 or kb|g.27055.CDS.1561 or kb|g.27055.CDS.906 or kb|g.27055.CDS.302 or kb|g.27055.CDS.4214 or kb|g.27055.CDS.960

96. NADH dehydrogenase (menaquinone-8 & 2 protons), EC 1.6.5.3
   NADH [cytosol_0] + 3 H+ [cytosol_0] + Menaquinone 8 [cytosol_0] → NAD [cytosol_0] + 2 H+ [extracellular_0] + Menaquinol 8 [cytosol_0]
   Genes: (kb|g.27055.CDS.3151) and (kb|g.27055.CDS.5014 or kb|g.27055.CDS.6451) and (kb|g.27055.CDS.5519) and (kb|g.27055.CDS.5758 or kb|g.27055.CDS.5075)

97. cytochrome oxidase bd (menaquinol-8: 2 protons)
   0.5 O2 [cytosol_0] + 2 H+ [cytosol_0] + Menaquinol 8 [cytosol_0] → H2O [cytosol_0] + 2 H+ [extracellular_0] + Menaquinone 8 [cytosol_0]
   Genes: kb|g.27055.CDS.4752

98. Hydrogenase (menaquinone8: 2 protons), EC 1.18.99.1
   2 H+ [cytosol_0] + H2 [cytosol_0] + Menaquinone 8 [cytosol_0] → 2 H+ [extracellular_0] + Menaquinol 8 [cytosol_0]
   Genes: (kb|g.27055.CDS.79) and (kb|g.27055.CDS.753)

99. Mg2 importing ATPase, EC 3.6.3.2, 7.2.2.m
   H2O [cytosol_0] + ATP [cytosol_0] + Mg [extracellular_0] → ADP [cytosol_0] + Phosphate [cytosol_0] + H+ [cytosol_0] + Mg [cytosol_0]
   Genes: unknown gene

100. magnesium transport in/out via permease (no H+), EC 1.A.35.-.-
   Mg [cytosol_0] ⇌ Mg [extracellular_0]
   Genes: kb|g.27055.CDS.4805 or kb|g.27055.CDS.1280

101. monosaccharide transporting ATPase, EC 3.6.3.17
   H2O [cytosol_0] + ATP [cytosol_0] + D-Ribose [extracellular_0] → ADP [cytosol_0] + Phosphate [cytosol_0] + H+ [cytosol_0] + D-Ribose [cytosol_0]
   Genes: (kb|g.27055.CDS.2158 or kb|g.27055.CDS.4055) and (kb|g.27055.CDS.5859 or kb|g.27055.CDS.2311)

102. D-ribose transport out via ABC system, EC 3.A.1.2.-
   H2O [cytosol_0] + ATP [cytosol_0] + D-Ribose [cytosol_0] → ADP [cytosol_0] + Phosphate [cytosol_0] + H+ [cytosol_0] + D-Ribose [extracellular_0]
   Genes: (kb|g.27055.CDS.4055 or kb|g.27055.CDS.2158) and (kb|g.27055.CDS.5859 or kb|g.27055.CDS.2311)